AGORA 1.03 Bacteroides sp. D22: Reactions with no subsystem
Organism: Bacteroides sp. D22
11 reactions and 25 genes.

reaction | equation | compartment | EC | gene rule | PMID
ATPS4: ATP synthase (four protons for one ATP) | ADP [cytosol] + 4 H+ [extracellular space] + phosphate [cytosol] → ATP [cytosol] + H2O [cytosol] + 3 H+ [cytosol] | several | - | 585544.3.peg.1596 and 585544.3.peg.1597 and 585544.3.peg.1599 and 585544.3.peg.1600 and 585544.3.peg.1601 and 585544.3.peg.1602 and 585544.3.peg.1603 and 585544.3.peg.1604 | -
CYTBD: cytochrome oxidase bd (ubiquinol-8: 2 protons) | 2 H+ [cytosol] + 0.5 O2 [cytosol] + Ubiquinol-8 [cytosol] → H2O [cytosol] + 2 H+ [extracellular space] + Ubiquinone-8 [cytosol] | several | - | (585544.3.peg.1441 and 585544.3.peg.1442) or 585544.3.peg.305 | -
HYD4: hydrogen:ferredoxin oxidoreductase | Reduced ferredoxin → Oxidized ferredoxin + Hydrogen | cytosol | - | - | -
HYD1: hydrogenase (ubiquinone-8: 2 protons) | Hydrogen [cytosol] + 2 H+ [cytosol] + Ubiquinone-8 [cytosol] → 2 H+ [extracellular space] + Ubiquinol-8 [cytosol] | several | - | 585544.3.peg.1441 | -
NADH5: NADH dehydrogenase (ubiquinone-8 ) | H+ + NADH + Ubiquinone-8 → NAD+ + Ubiquinol-8 | cytosol | - | 585544.3.peg.2783 or 585544.3.peg.3991 | -
NADH6: NADH dehydrogenase (ubiquinone-8 & 3.5 protons) | 4.5 H+ [cytosol] + NADH [cytosol] + Ubiquinone-8 [cytosol] → 3.5 H+ [extracellular space] + NAD+ [cytosol] + Ubiquinol-8 [cytosol] | several | 1.6.5.3 | 585544.3.peg.766 and 585544.3.peg.767 and 585544.3.peg.768 and 585544.3.peg.769 and 585544.3.peg.770 and 585544.3.peg.771 and 585544.3.peg.772 and 585544.3.peg.773 and 585544.3.peg.774 and 585544.3.peg.775 | -
NADH9: NADH dehydrogenase (demethylmenaquinone-8 & 0 protons) | 2-Demethylmenaquinone 8 + H+ + NADH → 2-Demethylmenaquinol 8 + NAD+ | cytosol | - | 585544.3.peg.2783 or 585544.3.peg.3991 | -
NTRIR5: Cytochrome c nitrite reductase | 6 Ferricytochrome c + 2 H2O + Ammonium ⇌ 6 Ferrocytochrome C + 8 H+ + Nitrite | cytosol | - | 585544.3.peg.2258 or 585544.3.peg.2282 | -
biomass525 | 0.0078094 acyl carrier protein + 0.092476 Peptidoglycan polymer (n subunits) + 0.50006 L-alanine + 0.0078094 S-Adenosyl-L-methionine + 0.28827 L-argininium(1+) + 0.23468 L-asparagine + 0.23468 L-aspartate(1-) + 40.1701 ATP + 0.0078094 calcium(2+) + 0.0078094 Chloride + 0.0078094 CoA + 0.0078094 Co2+ + 0.12988 CTP + 0.0078094 Cu2+ + 0.08898 L-cysteine + 0.011747 dATP + 0.011747 dCTP + 0.011747 dGTP + DNA replication + 0.011747 dTTP + 0.0078094 FAD + 0.0078094 Fe2+ + 0.0078094 Fe3+ + 0.25601 L-glutamine + 0.25601 L-glutamate(1-) + 0.5958 Glycine + 0.2091 GTP + 34.7965 H2O + 0.092623 L-histidine + 0.28255 L-isoleucine + 0.0078094 potassium + 0.43866 L-leucine + 0.33355 L-lysinium(1+) + 0.14934 L-methionine + 0.0078094 magnesium + 0.0078094 Mn2+ + 0.0078094 NAD+ + 0.0078094 NADP+ + 0.18056 L-phenylalanine + 0.21543 L-proline + Protein biosynthesis + 0.0078094 Pyridoxal 5-phosphate + 0.0078094 Riboflavin + RNA transcription + 0.2097 L-serine + 0.0078094 sulfate + 0.24665 L-threonine + 0.055157 L-tryptophan + 0.13425 L-tyrosine + 0.092476 Undecaprenyl diphosphate + 0.14027 UTP + 0.4116 L-valine + 0.0078094 Zinc → 0.092476 Peptidoglycan polymer (n-1 subunits) + 40 ADP + 0.0078094 apoprotein + Produced biomass + 40 H+ + 39.9922 phosphate + 0.6024 Diphosphate | cytosol | - | - | -
CYTBD2: cytochrome oxidase bd (menaquinol-8: 2 protons) | 2 H+ [cytosol] + Menaquinol 8 [cytosol] + 0.5 O2 [cytosol] → H2O [cytosol] + 2 H+ [extracellular space] + Menaquinone 8 [cytosol] | several | - | (585544.3.peg.1441 and 585544.3.peg.1442) or 585544.3.peg.305 | -
NADH10: NADH dehydrogenase (menaquinone-8 & 0 protons) | H+ + Menaquinone 8 + NADH → Menaquinol 8 + NAD+ | cytosol | - | 585544.3.peg.2783 or 585544.3.peg.3991 | -

Genes: 585544.3.peg.1596, 585544.3.peg.1597, 585544.3.peg.1599, 585544.3.peg.1600, 585544.3.peg.1601, 585544.3.peg.1602, 585544.3.peg.1603, 585544.3.peg.1604, 585544.3.peg.1441, 585544.3.peg.1442, 585544.3.peg.305, 585544.3.peg.2783, 585544.3.peg.3991, 585544.3.peg.766, 585544.3.peg.767, 585544.3.peg.768, 585544.3.peg.769, 585544.3.peg.770, 585544.3.peg.771, 585544.3.peg.772, 585544.3.peg.773, 585544.3.peg.774, 585544.3.peg.775, 585544.3.peg.2258, 585544.3.peg.2282